Glyoxylate and dicarboxylate metabolism in Methanoregula boonei (strain 6A8)
Subsystem of Path2Models BMID000000141248, a genome-scale metabolic model of Methanoregula boonei (strain 6A8). It holds 16 reactions and 16 genes.
The model assigns no subsystems; reactions are grouped by the KEGG pathway of their KEGG reaction, so a group may be only a fragment of its pathway. Arrows are two-way because the pipeline did not curate directions.

reaction | equation | compartment | EC | gene rule | PMID
MNXR341_i: Acetyl-CoA:acetyl-CoA C-acetyltransferase | CoA + acetoacetyl-CoA(4-) <-> 2 acetyl-CoA(4-) | intracellular | 2.3.1.16, 2.3.1.9 | MBOO_RS00800 | -
MNXR1298_i: acetyl-CoA:oxaloacetate C-acetyltransferase (thioester-hydrolysing) | H2O + acetyl-CoA(4-) + oxaloacetate <-> H(+) + CoA + citrate | intracellular | 2.3.3.1, 2.3.3.3, 4.1.3.7 | - | -
MNXR443_i: citrate hydro-lyase (cis-aconitate-forming) | H2O + cis-aconitate(3-) <-> citrate | intracellular | 4.2.1.3, 4.2.1.4 | - | -
MNXR32767_i: L-Glutamate:ammonia ligase (ADP-forming) | H(+) + L-glutamine zwitterion + ADP + phosphate <-> NH4(+) + ATP + L-glutamate | intracellular | 6.3.1.2 | glnA or glnA or MetaCyc_GH2T_1719_MONOMER or MetaCyc_GH2T_1986_MONOMER | -
MNXR31971_i: N-Formyl-L-glutamate amidohydrolase | formate + L-glutamate <-> N-formyl-L-glutamate(2-) + H2O | intracellular | 3.5.1.68 | MetaCyc_GH2T_651_MONOMER | -
MNXR35431_i: L-glutamate:ferredoxin oxidoreductase (transaminating) | 2 H(+) + 2 reduced ferredoxin + 2-oxoglutarate + L-glutamine zwitterion <-> 2 oxidized ferredoxin + 2 L-glutamate | intracellular | 1.4.7.1 | MetaCyc_GH2T_1722_MONOMER | -
MNXR2758_i: glycine synthase | glycine + (6S)-5,6,7,8-tetrahydrofolate + NAD(+) <-> NADH(2-) + CO(2) + NH4(+) + (6R)-5,10-methylenetetrahydrofolate | intracellular | 1.4.4.2, 1.8.1.4, 2.1.2.10 | MetaCyc_GH2T_1533_MONOMER | -
MNXR2200_i: Formate:NAD+ oxidoreductase | formate + NAD(+) <-> NADH(2-) + CO(2) | intracellular | 1.2.1.2 | MBOO_RS04835 or MBOO_RS04840 | -
MNXR3464_i: (S)-malate:NAD+ oxidoreductase | H(+) + NADH(2-) + oxaloacetate <-> NAD(+) + (S)-malate | intracellular | 1.1.1.299, 1.1.1.37, 1.1.1.38 | MBOO_RS02545 or MBOO_RS05800 | -
MNXR2619_i: 5,10-Methylenetetrahydrofolate:glycine hydroxymethyltransferase | (6R)-5,10-methylenetetrahydrofolate + H2O + glycine <-> L-serine + (6S)-5,6,7,8-tetrahydrofolate | intracellular | 2.1.2.1 | glyA or MetaCyc_GH2T_2237_MONOMER | -
MNXR5465_i: L-Serine:glyoxylate aminotransferase | L-serine + glyoxylate <-> glycine + 3-hydroxypyruvate | intracellular | 2.6.1.45 | glyA | -
MNXR2317_i: 10-Formyltetrahydrofolate amidohydrolase | H2O + 10-formyltetrahydrofolate(2-) <-> H(+) + formate + (6S)-5,6,7,8-tetrahydrofolate | intracellular | 3.5.1.10 | - | -
MNXR2258_i: N-Formyl-L-kynurenine amidohydrolase | H(+) + L-kynurenine zwitterion + formate <-> N-formyl-L-kynurenine zwitterion + H2O | intracellular | 3.5.1.9 | MBOO_RS01295 | -
MNXR13127_i: D-Ribulose 1,5-bisphosphate oxygenase | 2 H(+) + 3-phospho-D-glycerate + 2-phosphonatoglycolate(3-) <-> D-ribulose 1,5-bisphosphate(4-) + dioxygen | intracellular | 4.1.1.-, 4.1.1.39 | rbcL | -
MNXR1045_i: hydrogen-peroxide:hydrogen-peroxide oxidoreductase | 2 H2O + dioxygen <-> 2 hydrogen peroxide | intracellular | 1.11.1.21, 1.11.1.6 | MetaCyc_GH2T_979_MONOMER | -
MNXR154_i: (3R)-3-Hydroxybutanoyl-CoA hydro-lyase | H2O + crotonoyl-CoA(4-) <-> (R)-3-hydroxybutanoyl-CoA(4-) | intracellular | 1.1.1.36, 4.2.1.55 | - | -

Genes: MBOO_RS02545, MBOO_RS05800, MBOO_RS00800, glnA, MetaCyc_GH2T_1719_MONOMER, MetaCyc_GH2T_1986_MONOMER, glyA, MetaCyc_GH2T_2237_MONOMER, MBOO_RS01295, MBOO_RS04835, MBOO_RS04840, rbcL, MetaCyc_GH2T_979_MONOMER, MetaCyc_GH2T_651_MONOMER, MetaCyc_GH2T_1533_MONOMER, MetaCyc_GH2T_1722_MONOMER